One subsystem of reduced_model_S7 (LewisLabUCSD/iCHO3K), a genome-scale metabolic model of an organism or community that the file does not name: 807 reactions and 166 genes (part 4 of 5).

485. Amino Acid-Polyamine-Organocation (APC) TCDB:2.A.3.8.1
   l-proline [cytosol] + l-phenylalanine [extracellular space] <-> l-phenylalanine [cytosol] + l-proline [extracellular space]
   Genes: Slc7a5

486. Amino Acid-Polyamine-Organocation (Apc) Tcdb:2.A.3.8.1
   l-tyrosine [cytosol] + l-phenylalanine [extracellular space] <-> l-phenylalanine [cytosol] + l-tyrosine [extracellular space]
   Genes: Slc7a5

487. Amino Acid-Polyamine-Organocation (Apc) Tcdb:2.A.3.8.1
   l-valine [cytosol] + l-phenylalanine [extracellular space] <-> l-phenylalanine [cytosol] + l-valine [extracellular space]
   Genes: Slc7a5

488. Amino Acid-Polyamine-Organocation (Apc) Tcdb:2.A.3.8.1
   l-threonine [cytosol] + l-phenylalanine [extracellular space] <-> l-phenylalanine [cytosol] + l-threonine [extracellular space]
   Genes: Slc7a5

489. Y+LAT2 Utilized transport
   l-phenylalanine [cytosol] + sodium [extracellular space] + l-serine [extracellular space] -> l-serine [cytosol] + sodium [cytosol] + l-phenylalanine [extracellular space]
   Genes: Slc7a6 and Slc3a2

490. L-phenylalanine transport in via sodium symport
   sodium [extracellular space] + l-phenylalanine [extracellular space] -> l-phenylalanine [cytosol] + sodium [cytosol]
   Genes: Slc38a2

491. Y+LAT2 Utilized transport
   l-phenylalanine [cytosol] + sodium [extracellular space] + l-tryptophan [extracellular space] -> l-tryptophan [cytosol] + sodium [cytosol] + l-phenylalanine [extracellular space]
   Genes: Slc7a6 and Slc3a2

492. Y+LAT2 Utilized transport
   l-serine [cytosol] + sodium [extracellular space] + l-phenylalanine [extracellular space] -> l-phenylalanine [cytosol] + sodium [cytosol] + l-serine [extracellular space]
   Genes: Slc7a6 and Slc3a2

493. Y+LAT2 Utilized transport
   l-phenylalanine [cytosol] + sodium [extracellular space] + l-tyrosine [extracellular space] -> l-tyrosine [cytosol] + sodium [cytosol] + l-phenylalanine [extracellular space]
   Genes: Slc7a6 and Slc3a2

494. Y+LAT2 Utilized transport
   l-tryptophan [cytosol] + sodium [extracellular space] + l-phenylalanine [extracellular space] -> l-phenylalanine [cytosol] + sodium [cytosol] + l-tryptophan [extracellular space]
   Genes: Slc7a6 and Slc3a2

495. Y+LAT2 Utilized transport
   l-phenylalanine [cytosol] + sodium [extracellular space] + l-proline [extracellular space] -> l-proline [cytosol] + sodium [cytosol] + l-phenylalanine [extracellular space]
   Genes: Slc7a6 and Slc3a2

496. Y+LAT2 Utilized transport
   l-tyrosine [cytosol] + sodium [extracellular space] + l-phenylalanine [extracellular space] -> l-phenylalanine [cytosol] + sodium [cytosol] + l-tyrosine [extracellular space]
   Genes: Slc7a6 and Slc3a2

497. Y+LAT2 Utilized transport
   l-phenylalanine [cytosol] + sodium [extracellular space] + l-valine [extracellular space] -> l-valine [cytosol] + sodium [cytosol] + l-phenylalanine [extracellular space]
   Genes: Slc7a6 and Slc3a2

498. Y+LAT2 Utilized transport
   l-proline [cytosol] + sodium [extracellular space] + l-phenylalanine [extracellular space] -> l-phenylalanine [cytosol] + sodium [cytosol] + l-proline [extracellular space]
   Genes: Slc7a6 and Slc3a2

499. Y+LAT2 Utilized transport
   l-phenylalanine [cytosol] + sodium [extracellular space] + l-threonine [extracellular space] -> l-threonine [cytosol] + sodium [cytosol] + l-phenylalanine [extracellular space]
   Genes: Slc7a6 and Slc3a2

500. Y+LAT2 Utilized transport
   l-valine [cytosol] + sodium [extracellular space] + l-phenylalanine [extracellular space] -> l-phenylalanine [cytosol] + sodium [cytosol] + l-valine [extracellular space]
   Genes: Slc7a6 and Slc3a2

501. Amino Acid-Polyamine-Organocation (APC) TCDB:2.A.3.8.15
   ornithine [extracellular space] + l-phenylalanine [cytosol] -> ornithine [cytosol] + l-phenylalanine [extracellular space]
   Genes: (Slc7a6 or Slc7a9) and Slc3a2

502. Y+LAT2 Utilized transport
   ornithine [cytosol] + sodium [extracellular space] + l-methionine [extracellular space] -> ornithine [extracellular space] + l-methionine [cytosol] + sodium [cytosol]
   Genes: Slc7a6 and Slc3a2

503. Amino Acid-Polyamine-Organocation (APC) TCDB:2.A.3.8.15
   ornithine [extracellular space] + l-tryptophan [cytosol] -> ornithine [cytosol] + l-tryptophan [extracellular space]
   Genes: (Slc7a6 or Slc7a9) and Slc3a2

504. Y+LAT2 Utilized transport
   ornithine [cytosol] + sodium [extracellular space] + l-tryptophan [extracellular space] -> ornithine [extracellular space] + l-tryptophan [cytosol] + sodium [cytosol]
   Genes: Slc7a6 and Slc3a2

505. Amino Acid-Polyamine-Organocation (APC) TCDB:2.A.3.8.15
   ornithine [extracellular space] + l-tyrosine [cytosol] -> ornithine [cytosol] + l-tyrosine [extracellular space]
   Genes: (Slc7a6 or Slc7a9) and Slc3a2

506. Y+LAT2 Utilized transport
   ornithine [cytosol] + sodium [extracellular space] + l-phenylalanine [extracellular space] -> ornithine [extracellular space] + l-phenylalanine [cytosol] + sodium [cytosol]
   Genes: Slc7a6 and Slc3a2

507. Amino Acid-Polyamine-Organocation (APC) TCDB:2.A.3.8.15
   ornithine [extracellular space] + l-proline [cytosol] -> ornithine [cytosol] + l-proline [extracellular space]
   Genes: (Slc7a6 or Slc7a9) and Slc3a2

508. Y+LAT2 Utilized transport
   ornithine [cytosol] + sodium [extracellular space] + l-tyrosine [extracellular space] -> ornithine [extracellular space] + l-tyrosine [cytosol] + sodium [cytosol]
   Genes: Slc7a6 and Slc3a2

509. Amino Acid-Polyamine-Organocation (APC) TCDB:2.A.3.8.15
   ornithine [extracellular space] + l-valine [cytosol] -> ornithine [cytosol] + l-valine [extracellular space]
   Genes: (Slc7a6 or Slc7a9) and Slc3a2

510. Y+LAT2 Utilized transport
   ornithine [cytosol] + sodium [extracellular space] + l-proline [extracellular space] -> ornithine [extracellular space] + l-proline [cytosol] + sodium [cytosol]
   Genes: Slc7a6 and Slc3a2

511. Amino Acid-Polyamine-Organocation (APC) TCDB:2.A.3.8.15
   ornithine [extracellular space] + l-threonine [cytosol] -> ornithine [cytosol] + l-threonine [extracellular space]
   Genes: (Slc7a6 or Slc7a9) and Slc3a2

512. Y+LAT2 Utilized transport
   ornithine [cytosol] + sodium [extracellular space] + l-valine [extracellular space] -> ornithine [extracellular space] + l-valine [cytosol] + sodium [cytosol]
   Genes: Slc7a6 and Slc3a2

513. Amino Acid-Polyamine-Organocation (APC) TCDB:2.A.3.8.15
   ornithine [extracellular space] + l-homoserine [cytosol] -> ornithine [cytosol] + l-homoserine [extracellular space]
   Genes: (Slc7a6 or Slc7a9) and Slc3a2

514. Y+LAT2 Utilized transport
   ornithine [cytosol] + sodium [extracellular space] + l-threonine [extracellular space] -> ornithine [extracellular space] + l-threonine [cytosol] + sodium [cytosol]
   Genes: Slc7a6 and Slc3a2

515. L-serine/L-threonine Na-dependent exchange (Ser-L in)
   l-threonine [cytosol] + sodium [extracellular space] + l-serine [extracellular space] -> l-serine [cytosol] + sodium [cytosol] + l-threonine [extracellular space]
   Genes: Slc1a5

516. Amino Acid-Polyamine-Organocation (APC) TCDB:2.A.3.8.1
   l-valine [cytosol] + l-serine [extracellular space] <-> l-serine [cytosol] + l-valine [extracellular space]
   Genes: Slc7a5

517. Amino Acid-Polyamine-Organocation (APC) TCDB:2.A.3.8.1
   l-threonine [cytosol] + l-serine [extracellular space] <-> l-serine [cytosol] + l-threonine [extracellular space]
   Genes: Slc7a5

518. Y+LAT2 Utilized transport
   l-serine [cytosol] + sodium [extracellular space] + l-tryptophan [extracellular space] -> l-tryptophan [cytosol] + sodium [cytosol] + l-serine [extracellular space]
   Genes: Slc7a6 and Slc3a2

519. Y+LAT2 Utilized transport
   l-tryptophan [cytosol] + sodium [extracellular space] + l-serine [extracellular space] -> l-serine [cytosol] + sodium [cytosol] + l-tryptophan [extracellular space]
   Genes: Slc7a6 and Slc3a2

520. Y+LAT2 Utilized transport
   l-serine [cytosol] + sodium [extracellular space] + l-tyrosine [extracellular space] -> l-tyrosine [cytosol] + sodium [cytosol] + l-serine [extracellular space]
   Genes: Slc7a6 and Slc3a2

521. Y+LAT2 Utilized transport
   l-tyrosine [cytosol] + sodium [extracellular space] + l-serine [extracellular space] -> l-serine [cytosol] + sodium [cytosol] + l-tyrosine [extracellular space]
   Genes: Slc7a6 and Slc3a2

522. Y+LAT2 Utilized transport
   l-serine [cytosol] + sodium [extracellular space] + l-proline [extracellular space] -> l-proline [cytosol] + sodium [cytosol] + l-serine [extracellular space]
   Genes: Slc7a6 and Slc3a2

523. Amino Acid-Polyamine-Organocation (APC) TCDB:2.A.3.8.1
   l-proline [cytosol] + l-tyrosine [extracellular space] <-> l-tyrosine [cytosol] + l-proline [extracellular space]
   Genes: Slc7a5

524. Amino Acid-Polyamine-Organocation (APC) TCDB:2.A.3.8.1
   l-valine [cytosol] + l-proline [extracellular space] <-> l-proline [cytosol] + l-valine [extracellular space]
   Genes: Slc7a5 and Slc3a2

525. Amino Acid-Polyamine-Organocation (APC) TCDB:2.A.3.8.1
   l-threonine [cytosol] + l-proline [extracellular space] <-> l-proline [cytosol] + l-threonine [extracellular space]
   Genes: Slc7a5 and Slc3a2

526. Y+LAT2 Utilized transport
   l-proline [cytosol] + sodium [extracellular space] + l-serine [extracellular space] -> l-serine [cytosol] + sodium [cytosol] + l-proline [extracellular space]
   Genes: Slc7a6 and Slc3a2

527. Y+LAT2 Utilized transport
   l-tryptophan [cytosol] + sodium [extracellular space] + l-proline [extracellular space] -> l-proline [cytosol] + sodium [cytosol] + l-tryptophan [extracellular space]
   Genes: Slc7a6 and Slc3a2

528. Y+LAT2 Utilized transport
   l-proline [cytosol] + sodium [extracellular space] + l-tryptophan [extracellular space] -> l-tryptophan [cytosol] + sodium [cytosol] + l-proline [extracellular space]
   Genes: Slc7a6 and Slc3a2

529. Y+LAT2 Utilized transport
   l-tyrosine [cytosol] + sodium [extracellular space] + l-proline [extracellular space] -> l-proline [cytosol] + sodium [cytosol] + l-tyrosine [extracellular space]
   Genes: Slc7a6 and Slc3a2

530. Y+LAT2 Utilized transport
   l-proline [cytosol] + sodium [extracellular space] + l-tyrosine [extracellular space] -> l-tyrosine [cytosol] + sodium [cytosol] + l-proline [extracellular space]
   Genes: Slc7a6 and Slc3a2

531. Y+LAT2 Utilized transport
   l-valine [cytosol] + sodium [extracellular space] + l-proline [extracellular space] -> l-proline [cytosol] + sodium [cytosol] + l-valine [extracellular space]
   Genes: Slc7a6 and Slc3a2

532. Y+LAT2 Utilized transport
   l-proline [cytosol] + sodium [extracellular space] + l-valine [extracellular space] -> l-valine [cytosol] + sodium [cytosol] + l-proline [extracellular space]
   Genes: Slc7a6 and Slc3a2

533. Y+LAT2 Utilized transport
   l-threonine [cytosol] + sodium [extracellular space] + l-proline [extracellular space] -> l-proline [cytosol] + sodium [cytosol] + l-threonine [extracellular space]
   Genes: Slc7a6 and Slc3a2

534. Y+LAT2 Utilized transport
   l-proline [cytosol] + sodium [extracellular space] + l-threonine [extracellular space] -> l-threonine [cytosol] + sodium [cytosol] + l-proline [extracellular space]
   Genes: Slc7a6 and Slc3a2

535. Amino Acid-Polyamine-Organocation (APC) TCDB:2.A.3.8.1
   l-threonine [cytosol] + l-tryptophan [extracellular space] <-> l-tryptophan [cytosol] + l-threonine [extracellular space]
   Genes: Slc7a5

536. L-threonine via sodium symport
   sodium [extracellular space] + l-threonine [extracellular space] -> l-threonine [cytosol] + sodium [cytosol]
   Genes: Slc38a1 or Slc38a2 or Slc38a4

537. Amino Acid-Polyamine-Organocation (APC) TCDB:2.A.3.8.1
   l-threonine [cytosol] + l-tyrosine [extracellular space] <-> l-tyrosine [cytosol] + l-threonine [extracellular space]
   Genes: Slc7a5

538. Amino Acid-Polyamine-Organocation (APC) TCDB:2.A.3.8.1
   l-threonine [cytosol] + l-valine [extracellular space] <-> l-valine [cytosol] + l-threonine [extracellular space]
   Genes: Slc7a5 and Slc3a2

539. Y+LAT2 Utilized transport
   l-tryptophan [cytosol] + sodium [extracellular space] + l-threonine [extracellular space] -> l-threonine [cytosol] + sodium [cytosol] + l-tryptophan [extracellular space]
   Genes: Slc7a6 and Slc3a2

540. Y+LAT2 Utilized transport
   l-threonine [cytosol] + sodium [extracellular space] + l-tryptophan [extracellular space] -> l-tryptophan [cytosol] + sodium [cytosol] + l-threonine [extracellular space]
   Genes: Slc7a6 and Slc3a2

541. Y+LAT2 Utilized transport
   l-tyrosine [cytosol] + sodium [extracellular space] + l-threonine [extracellular space] -> l-threonine [cytosol] + sodium [cytosol] + l-tyrosine [extracellular space]
   Genes: Slc7a6 and Slc3a2

542. Y+LAT2 Utilized transport
   l-threonine [cytosol] + sodium [extracellular space] + l-phenylalanine [extracellular space] -> l-phenylalanine [cytosol] + sodium [cytosol] + l-threonine [extracellular space]
   Genes: Slc7a6 and Slc3a2

543. Y+LAT2 Utilized transport
   l-valine [cytosol] + sodium [extracellular space] + l-threonine [extracellular space] -> l-threonine [cytosol] + sodium [cytosol] + l-valine [extracellular space]
   Genes: Slc7a6 and Slc3a2

544. Y+LAT2 Utilized transport
   l-threonine [cytosol] + sodium [extracellular space] + l-tyrosine [extracellular space] -> l-tyrosine [cytosol] + sodium [cytosol] + l-threonine [extracellular space]
   Genes: Slc7a6 and Slc3a2

545. Y+LAT2 Utilized transport
   l-lysinium(1+) [cytosol] + sodium [extracellular space] + l-threonine [extracellular space] -> l-threonine [cytosol] + sodium [cytosol] + l-lysinium(1+) [extracellular space]
   Genes: Slc7a6 and Slc3a2

546. Amino Acid-Polyamine-Organocation (APC) TCDB:2.A.3.8.15
   l-proline [cytosol] + l-lysinium(1+) [extracellular space] -> l-lysinium(1+) [cytosol] + l-proline [extracellular space]
   Genes: (Slc7a6 or Slc7a9) and Slc3a2

547. Y+LAT2 Utilized transport
   l-lysinium(1+) [cytosol] + sodium [extracellular space] + l-valine [extracellular space] -> l-valine [cytosol] + sodium [cytosol] + l-lysinium(1+) [extracellular space]
   Genes: Slc7a6 and Slc3a2

548. Amino Acid-Polyamine-Organocation (APC) TCDB:2.A.3.8.15
   l-valine [cytosol] + l-lysinium(1+) [extracellular space] -> l-lysinium(1+) [cytosol] + l-valine [extracellular space]
   Genes: (Slc7a6 or Slc7a9) and Slc3a2

549. Amino Acid-Polyamine-Organocation (APC) TCDB:2.A.3.8.1
   l-valine [cytosol] + l-tryptophan [extracellular space] <-> l-tryptophan [cytosol] + l-valine [extracellular space]
   Genes: Slc7a5

550. Amino Acid-Polyamine-Organocation (APC) TCDB:2.A.3.8.1
   l-tyrosine [cytosol] + l-tryptophan [extracellular space] <-> l-tryptophan [cytosol] + l-tyrosine [extracellular space]
   Genes: Slc7a5

551. Y+LAT2 Utilized transport
   l-tryptophan [cytosol] + sodium [extracellular space] + l-tyrosine [extracellular space] -> l-tyrosine [cytosol] + sodium [cytosol] + l-tryptophan [extracellular space]
   Genes: Slc7a6 and Slc3a2

552. Y+LAT2 Utilized transport
   l-tyrosine [cytosol] + sodium [extracellular space] + l-tryptophan [extracellular space] -> l-tryptophan [cytosol] + sodium [cytosol] + l-tyrosine [extracellular space]
   Genes: Slc7a6 and Slc3a2

553. Y+LAT2 Utilized transport
   l-tryptophan [cytosol] + sodium [extracellular space] + l-valine [extracellular space] -> l-valine [cytosol] + sodium [cytosol] + l-tryptophan [extracellular space]
   Genes: Slc7a6 and Slc3a2

554. Y+LAT2 Utilized transport
   l-valine [cytosol] + sodium [extracellular space] + l-tryptophan [extracellular space] -> l-tryptophan [cytosol] + sodium [cytosol] + l-valine [extracellular space]
   Genes: Slc7a6 and Slc3a2

555. Amino Acid-Polyamine-Organocation (APC) TCDB:2.A.3.8.1
   l-valine [cytosol] + l-tyrosine [extracellular space] <-> l-tyrosine [cytosol] + l-valine [extracellular space]
   Genes: Slc7a5

556. Y+LAT2 Utilized transport
   l-tyrosine [cytosol] + sodium [extracellular space] + l-valine [extracellular space] -> l-valine [cytosol] + sodium [cytosol] + l-tyrosine [extracellular space]
   Genes: Slc7a6 and Slc3a2

557. Y+LAT2 Utilized transport
   l-valine [cytosol] + sodium [extracellular space] + l-tyrosine [extracellular space] -> l-tyrosine [cytosol] + sodium [cytosol] + l-valine [extracellular space]
   Genes: Slc7a6 and Slc3a2

558. Y+LAT2 Utilized transport
   l-serine [cytosol] + sodium [extracellular space] + l-valine [extracellular space] -> l-valine [cytosol] + sodium [cytosol] + l-serine [extracellular space]
   Genes: Slc7a6 and Slc3a2

559. Y+LAT2 Utilized transport
   l-valine [cytosol] + sodium [extracellular space] + l-serine [extracellular space] -> l-serine [cytosol] + sodium [cytosol] + l-valine [extracellular space]
   Genes: Slc7a6 and Slc3a2

560. Y+LAT2 Utilized transport
   l-threonine [cytosol] + sodium [extracellular space] + l-valine [extracellular space] -> l-valine [cytosol] + sodium [cytosol] + l-threonine [extracellular space]
   Genes: Slc7a6 and Slc3a2

561. Y+LAT2 Utilized transport
   l-histidine [cytosol] + sodium [extracellular space] + l-threonine [extracellular space] -> l-threonine [cytosol] + sodium [cytosol] + l-histidine [extracellular space]
   Genes: Slc7a6 and Slc3a2

562. Amino Acid-Polyamine-Organocation (APC) TCDB:2.A.3.8.15
   l-threonine [cytosol] + l-lysinium(1+) [extracellular space] -> l-lysinium(1+) [cytosol] + l-threonine [extracellular space]
   Genes: (Slc7a6 or Slc7a9) and Slc3a2

563. Amino Acid-Polyamine-Organocation (APC) TCDB:2.A.3.8.15
   l-threonine [cytosol] + l-argininium(1+) [extracellular space] -> l-argininium(1+) [cytosol] + l-threonine [extracellular space]
   Genes: (Slc7a6 or Slc7a9) and Slc3a2

564. Amino Acid-Polyamine-Organocation (APC) TCDB:2.A.3.8.15
   l-valine [cytosol] + l-argininium(1+) [extracellular space] -> l-argininium(1+) [cytosol] + l-valine [extracellular space]
   Genes: (Slc7a6 or Slc7a9) and Slc3a2

565. CO transporter via diffusion
   carbon monoxide [cytosol] <-> carbon monoxide [extracellular space]

566. xenobiotic transport
   coumarin; 2h-1-benzopyran-2-one [extracellular space] <-> coumarin; 2h-1-benzopyran-2-one [cytosol]
   Genes: Slco3a1

567. chondroitin sulfate A transport, golgi to extracellular
   chondroitin sulfate a (galnac4s-glca) proteoglycan [Golgi apparatus] -> chondroitin sulfate a (galnac4s-glca) proteoglycan [extracellular space]

568. chondroitin sulfate B transport, golgi to extracellular
   chondroitin sulfate b / dermatan sulfate (idoa2s-galnac4s) proteoglycan [Golgi apparatus] -> chondroitin sulfate b / dermatan sulfate (idoa2s-galnac4s) proteoglycan [extracellular space]

569. chondroitin sulfate C transport, golgi to extracellular
   chondroitin sulfate c (galnac6s-glca) proteoglycan [Golgi apparatus] -> chondroitin sulfate c (galnac6s-glca) proteoglycan [extracellular space]

570. chondroitin sulfate D transport, golgi to extracellular
   chondroitin sulfate d (glcnac6s-glca2s) proteoglycan [Golgi apparatus] -> chondroitin sulfate d (glcnac6s-glca2s) proteoglycan [extracellular space]

571. chondroitin sulfate E transport, golgi to extracellular
   chondroitin sulfate e (galnac4,6dis-glca) proteoglycan [Golgi apparatus] -> chondroitin sulfate e (galnac4,6dis-glca) proteoglycan [extracellular space]

572. Cyanide transport via diffusion (extracellular to cytosol)
   hydrogen cyanide [extracellular space] <-> hydrogen cyanide [cytosol]

573. L-cystine/L-glutamate exchanger
   l-glutamate(1-) [cytosol] + l-cystine [extracellular space] <-> l-cystine [cytosol] + l-glutamate(1-) [extracellular space]
   Genes: Slc7a11 and Slc3a2

574. cytidine facilated transport in cytosol
   cytidine [extracellular space] <-> cytidine [cytosol]
   Genes: Slc29a2 or LOC100754792

575. deoxyadenosine transport via diffusion
   deoxyadenosine [extracellular space] <-> deoxyadenosine [cytosol]
   Genes: Slc29a2

576. dehydroascorbate transport (uniport)
   dehydroascorbate [extracellular space] <-> dehydroascorbate [cytosol]
   Genes: LOC100770570 or Slc2a1

577. deoxyinosine transport via diffusion
   deoxyinosine [extracellular space] <-> deoxyinosine [cytosol]
   Genes: Slc29a2

578. D-lactate transport via proton symport
   proton [extracellular space] + (r)-lactate [extracellular space] <-> proton [cytosol] + (r)-lactate [cytosol]
   Genes: Slc16a7 or Slc16a8 or Slc16a1 or Slc16a3

579. 2,6 dimethylheptanoyl carnitine transport
   2,6 dimethylheptanoyl carnitine [cytosol] <-> 2,6 dimethylheptanoyl carnitine [extracellular space]

580. Dopamine 3-O-Glucuronide Transport
   atp c10h12n5o13p3 [cytosol] + h2o [cytosol] + dopamine-3-o-glucuronide [cytosol] -> proton [cytosol] + phosphate [cytosol] + adp c10h12n5o10p2 [cytosol] + dopamine-3-o-glucuronide [extracellular space]
   Genes: Abcc1 or Abcc10

581. Dopamine 4-O-Glucuronide Transport
   atp c10h12n5o13p3 [cytosol] + h2o [cytosol] + dopamine-4-o-glucuronide [cytosol] -> proton [cytosol] + phosphate [cytosol] + adp c10h12n5o10p2 [cytosol] + dopamine-4-o-glucuronide [extracellular space]
   Genes: Abcc1 or Abcc10

582. EDRxns036
   (5z,9e,14z)-(8xi,11r,12s)-11,12-epoxy-8-hydroxyicosa-5,9,14-trienoate [cytosol] <-> (5z,9e,14z)-(8xi,11r,12s)-11,12-epoxy-8-hydroxyicosa-5,9,14-trienoate [extracellular space]
   Genes: Slc27a1

583. ethanol reversible transport
   ethanol [extracellular space] <-> ethanol [cytosol]

584. fatty acid electroneutral transport
   sodium [cytosol] + octadecanoate (n-c18:0) [cytosol] <-> sodium [extracellular space] + octadecanoate (n-c18:0) [extracellular space]
   Genes: Slc27a3 or Slc27a4 or Slc27a1 or Slc27a2 or Slc27a5 or Slc27a6

585. uptake of food iron by DMT1 transporter
   proton [extracellular space] + iron (fe2+) [extracellular space] -> proton [cytosol] + iron (fe2+) [cytosol]
   Genes: Slc11a2

586. transport of ferrous iron into blood
   iron (fe3+) [cytosol] -> iron (fe3+) [extracellular space]
   Genes: Slc40a1

587. FMNALKPle
   h2o + fmn c17h19n4o9p -> phosphate + riboflavin c17h20n4o6  (extracellular space)
   Genes: Acp1 or LOC100751774

588. blood group intracellular transport
   iv3-a-neu5ac,iii4-a-fuc-lc4cer [extracellular space] <-> iv3-a-neu5ac,iii4-a-fuc-lc4cer [cytosol]

589. blood group intracellular transport
   (gal)4 (glc)1 (glcnac)3 (lfuc)3 (cer)1 (13 - 14) [extracellular space] <-> (gal)4 (glc)1 (glcnac)3 (lfuc)3 (cer)1 (13 - 14) [cytosol]

590. galacglcgalgbside hs transport
   gal-glcnac-gal globoside [cytosol] <-> gal-glcnac-gal globoside [extracellular space]

591. blood group intracellular transport
   (gal)4 (glc)1 (glcnac)2 (lfuc)1 (cer)1 (14) [extracellular space] <-> (gal)4 (glc)1 (glcnac)2 (lfuc)1 (cer)1 (14) [cytosol]

592. galactose transport (uniport)
   d-galactose [extracellular space] <-> d-galactose [cytosol]
   Genes: Slc2a1 or Slc2a2 or LOC100770570 or Slc2a8 or Slc2a10

593. Transport of Galactitol
   galactitol [cytosol] <-> galactitol [extracellular space]

594. glucosamine transport (uniport)
   d-glucosamine [extracellular space] <-> d-glucosamine [cytosol]
   Genes: Slc2a1 or Slc2a2 or Slc2a4

595. glucose transport (uniport), cytosolic
   d-glucose [extracellular space] -> d-glucose [cytosol]
   Genes: Slc2a1 or Slc2a2 or LOC100770570 or Slc2a4 or Slc2a6 or LOC100773299 or Slc2a8 or Slc2a9 or Slc2a10 or Slc2a12

596. glucose transport in via proton symport, cytosolic
   proton [extracellular space] + d-glucose [extracellular space] <-> proton [cytosol] + d-glucose [cytosol]
   Genes: LOC100750542

597. Betaine transport (sodium symport) (1:1)
   sodium [extracellular space] + glycine betaine [extracellular space] <-> glycine betaine [cytosol] + sodium [cytosol]
   Genes: LOC100755796

598. L-glycerate export
   (s)-glycerate [cytosol] -> (s)-glycerate [extracellular space]

599. guanosine facilated transport in cytosol
   guanosine [extracellular space] <-> guanosine [cytosol]
   Genes: Slc29a2 or LOC100754792

600. Guanine transport
   guanine [extracellular space] <-> guanine [cytosol]
   Genes: Slc29a2 or LOC100754792

601. xenobiotic transport
   umbelliferone; 7-hydroxy-2h-1-benzopyran-2-one [extracellular space] <-> umbelliferone; 7-hydroxy-2h-1-benzopyran-2-one [cytosol]

602. HMR 0287
   atp c10h12n5o13p3 [cytosol] + h2o [cytosol] + arachidic acid [cytosol] -> proton [cytosol] + phosphate [cytosol] + adp c10h12n5o10p2 [cytosol] + arachidic acid [extracellular space]
   Genes: Abca1

603. HMR 0317
   atp c10h12n5o13p3 [cytosol] + h2o [cytosol] + behenate, docosanoate [cytosol] -> proton [cytosol] + phosphate [cytosol] + adp c10h12n5o10p2 [cytosol] + behenate, docosanoate [extracellular space]
   Genes: Abca1

604. HMR 0770
   d-glucosyl-n-acylsphingosine [cytosol] <-> d-glucosyl-n-acylsphingosine [extracellular space]
   Genes: Gltp

605. HMR 9191
   d-serine [extracellular space] -> d-serine [cytosol]
   Genes: Slc7a10 or Slc3a2

606. heparan sulfate transport, golgi to extracellular
   heparan sulfate proteoglycan [Golgi apparatus] -> heparan sulfate proteoglycan [extracellular space]

607. Hypoxanthine transport
   hypoxanthine [extracellular space] <-> hypoxanthine [cytosol]
   Genes: Slc29a2 or LOC100754792

608. L-iduronate transport, extracellular
   l-iduronate [extracellular space] <-> l-iduronate [cytosol]

609. Transport of Indole-3-Acetate
   indole 3 acetate c10h8no2 [cytosol] <-> indole 3 acetate c10h8no2 [extracellular space]

610. Inosine transport (diffusion)
   inosine [extracellular space] <-> inosine [cytosol]
   Genes: Slc29a2 or LOC100754792

611. keratan sulfate II (core2) transport, golgi to extracellular
   keratan sulfate ii (core 2-linked) [Golgi apparatus] -> keratan sulfate ii (core 2-linked) [extracellular space]

612. keratan sulfate II (core4) transport, golgi to extracellular
   keratan sulfate ii (core 4-linked) [Golgi apparatus] -> keratan sulfate ii (core 4-linked) [extracellular space]

613. lactose transport from Golgi to extracellular (via vesicle)
   lactose c12h22o11 [Golgi apparatus] -> lactose c12h22o11 [extracellular space]

614. leukotriene B4 transport
   atp c10h12n5o13p3 [cytosol] + h2o [cytosol] + leukotriene b4(1-) [extracellular space] <-> proton [cytosol] + phosphate [cytosol] + adp c10h12n5o10p2 [cytosol] + 5,12-dihydroxy-6,8,10,14-eicosatetraenoic acid [cytosol]
   Genes: Abcc4

615. lysophosphatidylcholine transport
   lysophosphatidylcholine [extracellular space] <-> lysophosphatidylcholine [cytosol]
   Genes: Mfsd2a or Mfsd2b

616. mannose transport (uniport)
   d-mannose [extracellular space] <-> d-mannose [cytosol]
   Genes: Slc2a1 or Slc2a2 or LOC100770570

617. Na+ / iodide cotransport
   2 sodium [extracellular space] + iodide [extracellular space] <-> iodide [cytosol] + 2 sodium [cytosol]
   Genes: Slc5a5

618. oagd3 hs transport
   9-o-acetylated gd3 [cytosol] <-> 9-o-acetylated gd3 [extracellular space]

619. oagt3 hs transport
   9-o-acetylated gt3 [cytosol] <-> 9-o-acetylated gt3 [extracellular space]

620. phosphatidylcholine transporter
   atp c10h12n5o13p3 [cytosol] + h2o [cytosol] + phosphatidylcholine [cytosol] -> proton [cytosol] + phosphate [cytosol] + adp c10h12n5o10p2 [cytosol] + phosphatidylcholine [extracellular space]
   Genes: Abcb4

621. Phosphatidylglycerol Transport by ABCa3
   atp c10h12n5o13p3 [cytosol] + h2o [cytosol] + phosphatidylglycerol(1-) [cytosol] -> proton [cytosol] + phosphate [cytosol] + adp c10h12n5o10p2 [cytosol] + phosphatidylglycerol(1-) [extracellular space]
   Genes: Abca3

622. Transport of Phenylpyruvate via Proton Symport
   proton [extracellular space] + keto-phenylpyruvate [extracellular space] <-> proton [cytosol] + phenylpyruvate [cytosol]
   Genes: Slc16a1 or Slc16a7 or Slc16a3

623. fatty acid transport via diffusion
   phytanic acid [extracellular space] <-> phytanic acid [cytosol]

624. phosphate transport in/out via Na+ symporter
   1.5 sodium [extracellular space] + phosphate [extracellular space] <-> phosphate [cytosol] + 1.5 sodium [cytosol]
   Genes: Slc20a1 or Slc20a2

625. phosphate transport in/out via two Na+ symporter
   2 sodium [extracellular space] + phosphate [extracellular space] <-> phosphate [cytosol] + 2 sodium [cytosol]
   Genes: Slc34a3 or Slc20a2 or Slc20a1

626. pyruvate reversible transport via proton symport
   proton [extracellular space] + pyruvate [extracellular space] <-> proton [cytosol] + pyruvate [cytosol]
   Genes: Slc16a3 or Slc16a7 or Slc16a1

627. Acetoacetate/Pyruvate extracellular transport
   acetoacetate [cytosol] + pyruvate [extracellular space] <-> pyruvate [cytosol] + acetoacetate [extracellular space]
   Genes: Slc16a1

628. acetoacetate transport via proton symport
   proton [extracellular space] + acetoacetate [extracellular space] <-> proton [cytosol] + acetoacetate [cytosol]
   Genes: Slc16a1 or Slc16a7 or Slc16a8 or Slc16a3 or Slc16a14

629. Acetoacetate/Acetate extracellular transport
   acetoacetate [cytosol] + acetate [extracellular space] <-> acetate [cytosol] + acetoacetate [extracellular space]
   Genes: Slc16a1

630. acetate reversible transport via proton symport
   proton [extracellular space] + acetate [extracellular space] <-> proton [cytosol] + acetate [cytosol]
   Genes: Slc16a1 or Slc16a7 or Slc16a8 or Slc16a3 or Slc16a14

631. 2-Hydroxybutyrate/Acetate extracellular transport
   2 hydroxybutyrate c4h7o3 [cytosol] + acetate [extracellular space] <-> acetate [cytosol] + 2 hydroxybutyrate c4h7o3 [extracellular space]
   Genes: Slc16a1

632. 2-hydroxybutyrate cotransport with proton
   proton [extracellular space] + 2 hydroxybutyrate c4h7o3 [extracellular space] <-> proton [cytosol] + 2 hydroxybutyrate c4h7o3 [cytosol]
   Genes: Slc16a7 or Slc16a1 or Slc16a3 or Slc16a8

633. 2-Hydroxybutyrate/Acetoacetate extracellular transport
   acetoacetate [cytosol] + 2 hydroxybutyrate c4h7o3 [extracellular space] <-> 2 hydroxybutyrate c4h7o3 [cytosol] + acetoacetate [extracellular space]
   Genes: Slc16a1

634. 2-Hydroxybutyrate/pyruvate extracellular transport
   2 hydroxybutyrate c4h7o3 [cytosol] + pyruvate [extracellular space] <-> pyruvate [cytosol] + 2 hydroxybutyrate c4h7o3 [extracellular space]
   Genes: Slc16a1

635. 2-Hydroxybutyrate/Formate extracellular transport
   2 hydroxybutyrate c4h7o3 [cytosol] + formate [extracellular space] <-> formate [cytosol] + 2 hydroxybutyrate c4h7o3 [extracellular space]
   Genes: Slc16a1

636. 2-Hydroxybutyrate/Propionate extracellular transport
   2 hydroxybutyrate c4h7o3 [cytosol] + propionate (n-c3:0) [extracellular space] <-> 2 hydroxybutyrate c4h7o3 [extracellular space] + propionate (n-c3:0) [cytosol]
   Genes: Slc16a1

637. 2-Hydroxybutyrate/Lactate extracellular transport
   (s)-lactate [extracellular space] + 2 hydroxybutyrate c4h7o3 [cytosol] <-> (s)-lactate [cytosol] + 2 hydroxybutyrate c4h7o3 [extracellular space]
   Genes: Slc16a1

638. 2-Hydroxybutyrate/Butyrate extracellular transport
   2 hydroxybutyrate c4h7o3 [cytosol] + butyrate (n-c4:0) [extracellular space] <-> 2 hydroxybutyrate c4h7o3 [extracellular space] + butyrate (n-c4:0) [cytosol]
   Genes: Slc16a1

639. 2-Hydroxybutyrate/retinoate extracellular transport
   2 hydroxybutyrate c4h7o3 [cytosol] + retinoate [extracellular space] <-> 2 hydroxybutyrate c4h7o3 [extracellular space] + retinoate [cytosol]
   Genes: Slc16a1

640. 2-oxoglutarate/2-hydroxybutyrate extracellular transport
   2 hydroxybutyrate c4h7o3 [cytosol] + 2-oxoglutarate [extracellular space] <-> 2-oxoglutarate [cytosol] + 2 hydroxybutyrate c4h7o3 [extracellular space]
   Genes: Slc16a1

641. 3-hydroxybutyrate/2-hydroxybutyrate extracellular transport
   2 hydroxybutyrate c4h7o3 [cytosol] + (r)-3-hydroxybutanoate [extracellular space] <-> 2 hydroxybutyrate c4h7o3 [extracellular space] + (r)-3-hydroxybutanoate [cytosol]
   Genes: Slc16a1

642. Major Facilitator(MFS) TCDB:2.A.1.13.1
   (r)-3-hydroxybutanoate [cytosol] + pyruvate [extracellular space] <-> pyruvate [cytosol] + (r)-3-hydroxybutanoate [extracellular space]
   Genes: Slc16a1

643. 2-oxoglutarate/3-hydroxybutyrate extracellular transport
   2-oxoglutarate [extracellular space] + (r)-3-hydroxybutanoate [cytosol] <-> 2-oxoglutarate [cytosol] + (r)-3-hydroxybutanoate [extracellular space]
   Genes: Slc16a1

644. Transport of Glutarate, Extracellular, Antiport
   2-oxoglutarate [extracellular space] + glutarate [cytosol] <-> 2-oxoglutarate [cytosol] + glutarate [extracellular space]
   Genes: Slc22a8

645. Transport of Homovanillate by Oat3
   homovanillate [cytosol] + 2-oxoglutarate [extracellular space] <-> 2-oxoglutarate [cytosol] + homovanillate [extracellular space]
   Genes: Slc22a8

646. Major Facilitator(MFS) TCDB:2.A.1.13.1
   2-oxoglutarate [cytosol] + pyruvate [extracellular space] <-> pyruvate [cytosol] + 2-oxoglutarate [extracellular space]
   Genes: Slc16a1

647. Oxoglutarate active transport
   sodium [extracellular space] + 2-oxoglutarate [extracellular space] -> 2-oxoglutarate [cytosol] + sodium [cytosol]
   Genes: Slc25a19 or Slc25a21

648. 2-oxoglutarate/Acetate extracellular transport
   acetate [cytosol] + 2-oxoglutarate [extracellular space] <-> 2-oxoglutarate [cytosol] + acetate [extracellular space]
   Genes: Slc16a1

649. Major Facilitator(MFS) TCDB:2.A.1.13.1
   acetate [cytosol] + pyruvate [extracellular space] <-> pyruvate [cytosol] + acetate [extracellular space]
   Genes: Slc16a1

650. Acetate/formate extracellular transport
   formate [cytosol] + acetate [extracellular space] <-> acetate [cytosol] + formate [extracellular space]
   Genes: Slc16a1

651. Acetate/Propionate extracellular transport
   acetate [extracellular space] + propionate (n-c3:0) [cytosol] <-> acetate [cytosol] + propionate (n-c3:0) [extracellular space]
   Genes: Slc16a1

652. Acetate/Lactate extracellular transport
   (s)-lactate [cytosol] + acetate [extracellular space] <-> acetate [cytosol] + (s)-lactate [extracellular space]
   Genes: Slc16a1

653. Acetate/Butyrate extracellular transport
   acetate [extracellular space] + butyrate (n-c4:0) [cytosol] <-> acetate [cytosol] + butyrate (n-c4:0) [extracellular space]
   Genes: Slc16a1

654. Acetate/retinoate extracellular transport
   acetate [extracellular space] + retinoate [cytosol] <-> acetate [cytosol] + retinoate [extracellular space]
   Genes: Slc16a1

655. Acetate/3-hydroxybutyrate extracellular transport
   acetate [extracellular space] + (r)-3-hydroxybutanoate [cytosol] <-> acetate [cytosol] + (r)-3-hydroxybutanoate [extracellular space]
   Genes: Slc16a1

656. Formate/3-hydroxybutyrate extracellular transport
   (r)-3-hydroxybutanoate [cytosol] + formate [extracellular space] <-> formate [cytosol] + (r)-3-hydroxybutanoate [extracellular space]
   Genes: Slc16a1

657. Major Facilitator(MFS) TCDB:2.A.1.13.1
   (r)-3-hydroxybutanoate [cytosol] + propionate (n-c3:0) [extracellular space] <-> (r)-3-hydroxybutanoate [extracellular space] + propionate (n-c3:0) [cytosol]
   Genes: Slc16a1

658. 3-hydroxybutyrate/Acetoacetate extracellular transport
   acetoacetate [extracellular space] + (r)-3-hydroxybutanoate [cytosol] <-> acetoacetate [cytosol] + (r)-3-hydroxybutanoate [extracellular space]
   Genes: Slc16a1

659. Acetoacetate/formate extracellular transport
   acetoacetate [cytosol] + formate [extracellular space] <-> formate [cytosol] + acetoacetate [extracellular space]
   Genes: Slc16a1

660. Acetoacetate/Pyruvate extracellular transport
   acetoacetate [cytosol] + propionate (n-c3:0) [extracellular space] <-> acetoacetate [extracellular space] + propionate (n-c3:0) [cytosol]
   Genes: Slc16a1

661. Acetoacetate/lactate extracellular transport
   acetoacetate [cytosol] + (s)-lactate [extracellular space] <-> (s)-lactate [cytosol] + acetoacetate [extracellular space]
   Genes: Slc16a1

662. Acetoacetate/retinoate extracellular transport
   acetoacetate [cytosol] + retinoate [extracellular space] <-> acetoacetate [extracellular space] + retinoate [cytosol]
   Genes: Slc16a1

663. 2-oxoglutarate/Acetoacetate extracellular transport
   acetoacetate [cytosol] + 2-oxoglutarate [extracellular space] <-> 2-oxoglutarate [cytosol] + acetoacetate [extracellular space]
   Genes: Slc16a1

664. Butyrate/Acetoacetate extracellular transport
   acetoacetate [extracellular space] + butyrate (n-c4:0) [cytosol] <-> acetoacetate [cytosol] + butyrate (n-c4:0) [extracellular space]
   Genes: Slc16a1

Subsystem: TRANSPORT, EXTRACELLULAR